One subsystem of GCA_000742135.1 (dienerlab/2026_strain_course), a genome-scale metabolic model of an organism or community that the file does not name: 4 reactions and 4 genes.

1. Glycolate:NADP+ oxidoreductase, EC 1.1.1.26
   NADP + Glycolate ⇌ H+ + Glyoxalate + NADPH  (cytosol)
   Genes: KN046818_1_1525 or KN046818_1_3604 or KN046818_1_4409

2. acetyl-CoA:glyoxylate C-acetyltransferase (thioester-hydrolysing, carboxymethyl-forming), EC 2.3.3.9
   H2O + Glyoxalate + Acetyl-CoA → H+ + CoA + L-Malate  (cytosol)
   Genes: KN046818_1_340

3. Glycolate:NAD+ oxidoreductase, EC 1.1.1.26
   NAD + Glycolate → H+ + Glyoxalate + NADH  (cytosol)
   Genes: KN046818_1_1525 or KN046818_1_3604 or KN046818_1_4409

4. D-Glycerate:NAD+ 2-oxidoreductase, EC 1.1.1.81
   NAD + Glycerate ⇌ H+ + NADH + Hydroxypyruvate  (cytosol)
   Genes: KN046818_1_1525 or KN046818_1_4409

Genes: KN046818_1_1525, KN046818_1_3604, KN046818_1_4409, KN046818_1_340

Subsystem: D-xylose degradation IV